Pathway: Nucleotide metabolism - Roseovarius rhodophyticola
KEGG pathway rrl01232
Organism: Roseovarius rhodophyticola (Prokaryotes > Bacteria > Alphaproteobacteria > Roseovarius)
Projected from a reference pathway through KEGG orthologs, so not all of it need apply to this organism.
Only part of this genome's gene assignments is listed here.
Class: Pathway map

[Adenine ribonucleotide biosynthesis, IMP => ADP,ATP (module M00049, complete in this genome)]
(1) IMP => N6-(1,2-Dicarboxyethyl)-AMP. Reaction R01135.
(2) N6-(1,2-Dicarboxyethyl)-AMP => AMP. N6-(1,2-Dicarboxyethyl)-AMP <=> Fumarate + AMP (R01083, EC 4.3.2.2). Catalysed by adenylosuccinate lyase: purB (RZS32_001215).
(3) AMP <=> ADP. Reaction R00127 or R00333.
(4) ADP <=> ATP. ATP + NDP <=> ADP + Nucleoside triphosphate (R00331, EC 2.7.4.6). Catalysed by nucleoside-diphosphate kinase: ndk (RZS32_017965).

[Pyrimidine deoxyribonucleotide biosynthesis, UDP => dTTP (module M00938, partly present)]
(1) UDP <=> dUDP. Reaction R02018.
(2) dUDP <=> dUTP. ATP + dUDP <=> ADP + dUTP (R02331, EC 2.7.4.6). Catalysed by nucleoside-diphosphate kinase: ndk.
(3) dUTP => dUMP. dUTP + H2O <=> dUMP + Diphosphate (R02100, EC 3.6.1.23). Catalysed by dUTP diphosphatase: dut (RZS32_009625).
(4) dUMP => dTMP. dUMP + 5,10-Methylenetetrahydrofolate <=> Dihydrofolate + dTMP (R02101, EC 2.1.1.45). Catalysed by thymidylate synthase: RZS32_014320.
(5) dTMP => dTDP. ATP + dTMP <=> ADP + dTDP (R02094, EC 2.7.4.9). Catalysed by dTMP kinase: tmk (RZS32_013730).
(6) dTDP <=> dTTP. ATP + dTDP <=> ADP + dTTP (R02093, EC 2.7.4.6). Catalysed by nucleoside-diphosphate kinase: ndk.

[Deoxyribonucleotide biosynthesis, ADP/GDP/CDP/UDP => dATP/dGTP/dCTP/dUTP (module M00053, partly present)]
(1) ADP => dADP. Reaction R02017.
(2) dADP <=> dATP. ATP + dADP <=> ADP + dATP (R01137, EC 2.7.4.6). Catalysed by nucleoside-diphosphate kinase: ndk.
(3) New starting compound: GDP => dGDP. Reaction R02019.
(4) dGDP <=> dGTP. ATP + dGDP <=> ADP + dGTP (R01857, EC 2.7.4.6). Catalysed by nucleoside-diphosphate kinase: ndk.
(5) New starting compound: CDP => dCDP. Reaction R02024.
(6) dCDP <=> dCTP. ATP + dCDP <=> ADP + dCTP (R02326, EC 2.7.4.6). Catalysed by nucleoside-diphosphate kinase: ndk.
(7) New starting compound: UDP <=> dUDP. Reaction R02018.
(8) dUDP <=> dUTP. Reaction R02331 (ndk), as in step 2 of module M00938.

[Adenine ribonucleotide degradation, AMP => Urate (module M00958, partly present)]
(1) AMP => IMP. Reaction R00181.
(2) IMP => Inosine. IMP + H2O <=> Inosine + Orthophosphate (R01126, EC 3.1.3.5). Catalysed by 5'/3'-nucleotidase: surE (RZS32_015245).
(3) From the substrate of step 1: AMP => Adenosine. AMP + H2O <=> Adenosine + Orthophosphate (R00183, EC 3.1.3.5). Catalysed by 5'/3'-nucleotidase: surE.
(4) Adenosine => Inosine. Adenosine + H2O <=> Inosine + Ammonia (R01560, EC 3.5.4.4). Catalysed by purine-nucleoside/S-methyl-5'-thioadenosine phosphorylase / adenosine deaminase: pgeF (RZS32_002550).
(5) Inosine <=> Hypoxanthine. Inosine + Orthophosphate <=> Hypoxanthine + alpha-D-Ribose 1-phosphate (R01863, EC 2.4.2.1). Catalysed by purine-nucleoside/S-methyl-5'-thioadenosine phosphorylase / adenosine deaminase: pgeF.
(6) Hypoxanthine => Xanthine. Reaction R01768 or R01769.
(7) Xanthine => Urate. Reaction R02103 or R02107.

[Guanine ribonucleotide biosynthesis, IMP => GDP,GTP (module M00050, partly present)]
(1) IMP => Xanthosine 5'-phosphate. IMP + NAD+ + H2O <=> Xanthosine 5'-phosphate + NADH + H+ (R01130, EC 1.1.1.205). Catalysed by IMP dehydrogenase: guaB (RZS32_016605).
(2) Xanthosine 5'-phosphate => GMP. Reaction R01230 or R01231.
(3) GMP <=> GDP. ATP + GMP <=> ADP + GDP (R00332, EC 2.7.4.8). Catalysed by guanylate kinase: gmk (RZS32_016155).
(4) GDP <=> GTP. ATP + GDP <=> ADP + GTP (R00330, EC 2.7.4.6). Catalysed by nucleoside-diphosphate kinase: ndk.

[Pyrimidine ribonucleotide biosynthesis, UMP => UDP/UTP,CDP/CTP (module M00052, partly present)]
(1) UMP <=> UDP. ATP + UMP <=> ADP + UDP (R00158, EC 2.7.4.22). Catalysed by uridylate kinase: pyrH (RZS32_016515).
(2) UDP <=> UTP. ATP + UDP <=> ADP + UTP (R00156, EC 2.7.4.6). Catalysed by nucleoside-diphosphate kinase: ndk.
(3) UTP => CTP. Reaction R00571 or R00573.
(4) CTP <=> CDP. ATP + CDP <=> ADP + CTP (R00570, EC 2.7.4.6). Catalysed by nucleoside-diphosphate kinase: ndk.

[Guanine ribonucleotide degradation, GMP => Urate (module M00959, partly present)]
(1) GMP => Guanosine. GMP + H2O <=> Guanosine + Orthophosphate (R01227, EC 3.1.3.5). Catalysed by 5'/3'-nucleotidase: surE.
(2) Guanosine <=> Guanine. Guanosine + Orthophosphate <=> Guanine + alpha-D-Ribose 1-phosphate (R02147, EC 2.4.2.1). Catalysed by purine-nucleoside/S-methyl-5'-thioadenosine phosphorylase / adenosine deaminase: pgeF.
(3) Guanine => Xanthine. Guanine + H2O <=> Xanthine + Ammonia (R01676, EC 3.5.4.3). Catalysed by guanine deaminase: guaD (RZS32_001155).
(4) Xanthine => Urate. Reaction R02103 or R02107.

[Further reactions]
  AMP => Adenine. AMP + H2O <=> Adenine + D-Ribose 5-phosphate (R00182, EC 3.2.2.4). Catalysed by AMP nucleosidase: RZS32_006320.
  Adenine <=> AMP. AMP + Diphosphate <=> Adenine + 5-Phospho-alpha-D-ribose 1-diphosphate (R00190, EC 2.4.2.7). Catalysed by adenine phosphoribosyltransferase: RZS32_009810.
  dGMP => Deoxyguanosine. dGMP + H2O <=> Deoxyguanosine + Orthophosphate (R01968, EC 3.1.3.5). Catalysed by 5'/3'-nucleotidase: surE.
  Guanine => GMP. GMP + Diphosphate <=> Guanine + 5-Phospho-alpha-D-ribose 1-diphosphate (R01229, EC 2.4.2.22). Catalysed by xanthine phosphoribosyltransferase: gpt (RZS32_017580).
  dGMP <=> dGDP. ATP + dGMP <=> ADP + dGDP (R02090, EC 2.7.4.8). Catalysed by guanylate kinase: gmk.
  Uracil => UMP. UMP + Diphosphate <=> Uracil + 5-Phospho-alpha-D-ribose 1-diphosphate (R00966, EC 2.4.2.9). Catalysed by uracil phosphoribosyltransferase: upp (RZS32_012545).
  UMP => Uridine. UMP + H2O <=> Uridine + Orthophosphate (R00963, EC 3.1.3.5). Catalysed by 5'/3'-nucleotidase: surE.
  CMP => Cytidine. CMP + H2O <=> Cytidine + Orthophosphate (R00511, EC 3.1.3.5). Catalysed by 5'/3'-nucleotidase: surE.
  CMP <=> CDP. ATP + CMP <=> ADP + CDP (R00512, EC 2.7.4.25). Catalysed by CMP/dCMP kinase: cmk (RZS32_002195).
  dUMP => dUDP. ATP + dUMP <=> ADP + dUDP (R02098, EC 2.7.4.9). Catalysed by dTMP kinase: tmk.
  dUMP => Deoxyuridine. dUMP + H2O <=> Deoxyuridine + Orthophosphate (R02102, EC 3.1.3.5). Catalysed by 5'/3'-nucleotidase: surE.
  dCMP => Deoxycytidine. dCMP + H2O <=> Deoxycytidine + Orthophosphate (R01664, EC 3.1.3.5). Catalysed by 5'/3'-nucleotidase: surE.
  dCMP <=> dCDP. ATP + dCMP <=> ADP + dCDP (R01665, EC 2.7.4.25). Catalysed by CMP/dCMP kinase: cmk.
  dCTP => dUTP. dCTP + H2O <=> dUTP + Ammonia (R02325, EC 3.5.4.13). Catalysed by dCTP deaminase: RZS32_015640.
  dTMP => Thymidine. dTMP + H2O <=> Thymidine + Orthophosphate (R01569, EC 3.1.3.5). Catalysed by 5'/3'-nucleotidase: surE.
  dTTP => dTMP. dTTP + H2O <=> dTMP + Diphosphate (R11323, EC 3.6.1.9). Catalysed by nucleoside triphosphate diphosphatase: mazG (RZS32_018065).
  Adenosine <=> Adenine. Adenosine + Orthophosphate <=> Adenine + alpha-D-Ribose 1-phosphate (R01561, EC 2.4.2.1). Catalysed by purine-nucleoside/S-methyl-5'-thioadenosine phosphorylase / adenosine deaminase: pgeF.
  Xanthine => Xanthosine 5'-phosphate. Xanthosine 5'-phosphate + Diphosphate <=> Xanthine + 5-Phospho-alpha-D-ribose 1-diphosphate (R02142, EC 2.4.2.22). Catalysed by xanthine phosphoribosyltransferase: gpt.
  Xanthosine 5'-phosphate => Xanthosine. Xanthosine 5'-phosphate + H2O <=> Xanthosine + Orthophosphate (R02719, EC 3.1.3.5). Catalysed by 5'/3'-nucleotidase: surE.
  ATP => AMP. ATP + H2O <=> AMP + Diphosphate (R00087, EC 3.6.1.9). Catalysed by nucleoside triphosphate diphosphatase: mazG.
  GTP => GMP. GTP + H2O <=> GMP + Diphosphate (R00426, EC 3.6.1.9). Catalysed by nucleoside triphosphate diphosphatase: mazG.
  UTP => UMP. UTP + H2O <=> UMP + Diphosphate (R00662, EC 3.6.1.9). Catalysed by nucleoside triphosphate diphosphatase: mazG.
  CTP => CMP. CTP + H2O <=> CMP + Diphosphate (R00515, EC 3.6.1.9). Catalysed by nucleoside triphosphate diphosphatase: mazG.
  XTP => Xanthosine 5'-phosphate. XTP + H2O <=> Xanthosine 5'-phosphate + Diphosphate (R02720, EC 3.6.1.66). Catalysed by XTP/dITP diphosphohydrolase: rdgB (RZS32_007855).
  dIDP <=> dITP. ATP + dIDP <=> ADP + dITP (R03530, EC 2.7.4.6). Catalysed by nucleoside-diphosphate kinase: ndk.
  dITP => 2'-Deoxyinosine 5'-phosphate. dITP + H2O <=> 2'-Deoxyinosine 5'-phosphate + Diphosphate (R03531, EC 3.6.1.66). Catalysed by XTP/dITP diphosphohydrolase: rdgB.
  2'-Deoxyinosine 5'-phosphate => Deoxyinosine. 2'-Deoxyinosine 5'-phosphate + H2O <=> Deoxyinosine + Orthophosphate (R12958, EC 3.1.3.5). Catalysed by 5'/3'-nucleotidase: surE.
  IDP <=> ITP. ATP + IDP <=> ADP + ITP (R00722, EC 2.7.4.6). Catalysed by nucleoside-diphosphate kinase: ndk.
  dAMP => Deoxyadenosine. dAMP + H2O <=> Deoxyadenosine + Orthophosphate (R02088, EC 3.1.3.5). Catalysed by 5'/3'-nucleotidase: surE.

[Modules complete in this genome]
  Adenine ribonucleotide biosynthesis, IMP => ADP,ATP (M00049)
